One subsystem of 1208_or_mb1_mdr_rdr_dp_mb2_lib_bz_fix (JorgeAEP/JorgeEspejel_MasterThesis), a genome-scale metabolic model of an organism or community that the file does not name: 16 reactions and 19 genes.
The model file names no subsystems; reactions are grouped by the subsystem or pathway that their identifiers have in BiGG, VMH, KEGG or MetaCyc, so a group may be only a fragment of its pathway.

1. Aspartate kinase, EC 2.7.2.4
   L-Aspartate + ATP <=> 4-Phospho-L-aspartate + ADP  (cytosol)
   Genes: GJPKOK_03578
   Rhea 23776, 23777; KEGG R00480; MetaNetX MNXR96085

2. Aspartate-semialdehyde dehydrogenase, EC 1.2.1.11
   L-Aspartate 4-semialdehyde + NADP+ + Phosphate <=> 4-Phospho-L-aspartate + H+ + NADPH  (cytosol)
   Genes: GJPKOK_01233
   Rhea 24284, 24285; KEGG R02291; MetaNetX MNXR96039

3. L-allo-threonine dehydrogenase, EC 1.1.1.381
   L-Allo-threonine + NADP+ <=> L-2-Amino-3-oxobutanoate + H+ + NADPH  (cytosol)
   Genes: GJPKOK_01869
   Rhea 30055, 30056; KEGG R10851; MetaNetX MNXR96121

4. Homoserine dehydrogenase (NADPH), EC 1.1.1.3
   L-Homoserine + NADP+ <=> L-Aspartate 4-semialdehyde + H+ + NADPH  (cytosol)
   Genes: GJPKOK_01637
   Rhea 15761, 15762; KEGG R01775; MetaNetX MNXR100734

5. Dihydrodipicolinate synthase
   L-Aspartate 4-semialdehyde + Pyruvate => 2,3-Dihydrodipicolinate + 2 H2O + H+  (cytosol)
   Genes: GJPKOK_02626
   Rhea 14845, 14846; MetaNetX MNXR125801

6. Dihydrodipicolinate reductase (NADPH), EC 1.3.1.26
   2,3-Dihydrodipicolinate + H+ + NADPH => NADP+ + 2,3,4,5-Tetrahydrodipicolinate  (cytosol)
   Genes: GJPKOK_02630
   MetaNetX MNXR134418

7. Tetrahydrodipicolinate succinylase, EC 2.3.1.117
   H2O + Succinyl-CoA + 2,3,4,5-Tetrahydrodipicolinate => CoA + N-Succinyl-2-L-amino-6-oxoheptanedioate  (cytosol)
   Genes: GJPKOK_01433
   Rhea 17325, 17326; KEGG R04365; MetaNetX MNXR104806

8. Succinyldiaminopimelate transaminase, EC 2.6.1.17
   2-Oxoglutarate + N-Succinyl-LL-2,6-diaminoheptanedioate <=> L-Glutamate + N-Succinyl-2-L-amino-6-oxoheptanedioate  (cytosol)
   Genes: GJPKOK_01426 or GJPKOK_01771 or GJPKOK_02578 or GJPKOK_03215
   Rhea 11960, 11961; KEGG R04475; MetaNetX MNXR104301

9. Homoserine kinase, EC 2.7.1.39
   ATP + L-Homoserine => ADP + H+ + O-Phospho-L-homoserine  (cytosol)
   Genes: GJPKOK_01639
   Rhea 13985, 13986; KEGG R01771; MetaNetX MNXR100737

10. Threonine synthase, EC 4.2.3.1
   H2O + O-Phospho-L-homoserine => Phosphate + L-Threonine  (cytosol)
   Genes: GJPKOK_01638
   Rhea 10840, 10841; KEGG R01466; MetaNetX MNXR104846

11. Threonine aldolase, EC 4.1.2.48, 4.1.2.5
   L-Threonine => Acetaldehyde + Glycine  (cytosol)
   Genes: GJPKOK_02354
   Rhea 19625, 19626; KEGG R00751; MetaNetX MNXR104833

12. Succinyl-diaminopimelate desuccinylase, EC 3.5.1.18
   H2O + N-Succinyl-LL-2,6-diaminoheptanedioate => LL-2,6-Diaminoheptanedioate + Succinate  (cytosol)
   Genes: GJPKOK_01434 or GJPKOK_02125
   Rhea 22608, 22609; KEGG R02734; MetaNetX MNXR104300

13. Diaminopimelate epimerase, EC 5.1.1.7
   LL-2,6-Diaminoheptanedioate <=> Meso-2,6-Diaminoheptanedioate  (cytosol)
   Genes: GJPKOK_02613
   Rhea 15393, 15394; KEGG R02735; MetaNetX MNXR97143

14. Diaminopimelate decarboxylase, EC 4.1.1.20
   Meso-2,6-Diaminoheptanedioate + H+ => CO2 + L-Lysine  (cytosol)
   Genes: GJPKOK_01636
   Rhea 15101, 15102; KEGG R00451; MetaNetX MNXR97141

15. Lysine decarboxylase, EC 4.1.1.18
   H+ + L-Lysine => 1,5-Diaminopentane + CO2  (cytosol)
   Genes: GJPKOK_01441
   Rhea 22352, 22353; KEGG R00462; MetaNetX MNXR101256

16. L-allo-Threonine Aldolase
   L-Allo-threonine => Acetaldehyde + Glycine  (cytosol)
   Genes: GJPKOK_02354

Subsystem: Threonine and Lysine Metabolism